One subsystem of AGORA2 Helicobacter pylori OK310, a genome-scale metabolic model of Helicobacter pylori OK310, version 2.01: 8 reactions and 11 genes.
Reactions are grouped by the subsystem they have in other AGORA2 strains.

- D-Fructose 1-phosphate <-> Dihydroxyacetone phosphate + D-Glyceraldehyde in the cytoplasm. D-Fructose 1-Phosphate D-Glyceraldehyde-3-Phosphate-Lyase (EC 4.1.2.13), encoded by HPOK310_RS00925.
- GDP + H+ + D-Mannose 1-phosphate -> GDP-alpha-D-mannose(2-) + phosphate in the cytoplasm. Mannose-1-Phosphate Guanylyltransferase (GDP) (EC 2.7.7.22), encoded by HPOK310_RS06430 or HPOK310_RS06430.
- GDP-alpha-D-mannose(2-) -> GDP-4-dehydro-6-deoxy-alpha-D-mannose(2-) + H2O in the cytoplasm. GDP-D-Mannose Dehydratase (EC 4.2.1.47), encoded by WP_015429412.1 or HPOK310_RS06425.
- GDP-4-dehydro-6-deoxy-alpha-D-mannose(2-) + H+ + NADPH -> GDP-L-fucose(2-) + NADP+ in the cytoplasm. GDP-L-Fucose Synthase (EC 1.1.1.271), encoded by HPOK310_RS06420.
- D-Mannose 1-phosphate <-> D-Mannose 6-phosphate in the cytoplasm. Phosphomannomutase (EC 5.4.2.8), encoded by WP_015429374.1 or HPOK310_RS06085.
- D-Mannose 6-phosphate <-> D-Fructose 6-phosphate in the cytoplasm. Mannose-6-Phosphate Isomerase (EC 5.3.1.8), encoded by HPOK310_RS06430.
- H2O + NAD+ + Salicylaldehyde <-> 2 H+ + NADH + Salicylic acid, o-Hydroxybenzoic acid in the cytoplasm. salicylaldehyde:NAD+ oxidoreductase, encoded by WP_015429320.1 or HPOK310_RS05625.
- D-glucose <-> D-Fructose in the cytoplasm. xylose isomerase (EC 5.3.1.5), encoded by HPOK310_RS05515 or WP_015429306.1.

Genes: HPOK310_RS00925, HPOK310_RS06420, WP_015429412.1, HPOK310_RS06425, HPOK310_RS06430, WP_015429374.1, HPOK310_RS06085, WP_015429320.1, HPOK310_RS05625, HPOK310_RS05515, WP_015429306.1

Subsystem: Fructose and mannose metabolism